Pathway: Cyanoamino acid metabolism - Escherichia coli O145:H28 RM13516 (EHEC)
KEGG pathway ecoh00460
Organism: Escherichia coli O145:H28 RM13516 (EHEC) (Prokaryotes > Bacteria > Enterobacteria > Escherichia)
Projected from a reference pathway through KEGG orthologs, so not all of it need apply to this organism.
Class: Metabolism > Metabolism of other amino acids

[Reactions]
* L-Aspartate => L-Asparagine. ATP + L-Aspartate + Ammonia <=> AMP + Diphosphate + L-Asparagine (R00483, EC 6.3.1.1). Catalysed by aspartate--ammonia ligase: asnA (ECRM13516_4591).
* L-Asparagine => L-Aspartate. L-Asparagine + H2O <=> L-Aspartate + Ammonia (R00485, EC 3.5.1.1). Catalysed by L-asparaginase: ansA (ECRM13516_2171), ansB (ECRM13516_3686); L-asparaginase / beta-aspartyl-peptidase: ECRM13516_0860.
* 3-Cyano-L-alanine => gamma-Glutamyl-beta-cyanoalanine. 3-Cyano-L-alanine + L-Glutamate <=> gamma-Glutamyl-beta-cyanoalanine + H2O (R03970, EC 2.3.2.2). Catalysed by gamma-glutamyltranspeptidase / glutathione hydrolase: ggt (ECRM13516_4194).
* 3-Aminopropiononitrile => gamma-Glutamyl-beta-aminopropiononitrile. 3-Aminopropiononitrile + L-Glutamate <=> gamma-Glutamyl-beta-aminopropiononitrile + H2O (R03971, EC 2.3.2.2). Catalysed by gamma-glutamyltranspeptidase / glutathione hydrolase: ggt.
* Dhurrin => (S)-4-Hydroxymandelonitrile. Dhurrin + H2O <=> (S)-4-Hydroxymandelonitrile + beta-D-Glucose (R10035, EC 3.2.1.21). Catalysed by beta-glucosidase: bglX (ECRM13516_2835).
* Glycine <=> L-Serine. 5,10-Methylenetetrahydrofolate + Glycine + H2O <=> Tetrahydrofolate + L-Serine (R00945, EC 2.1.2.1). Catalysed by glycine hydroxymethyltransferase: glyA (ECRM13516_3233).
* Prunasin => Mandelonitrile. Prunasin + H2O <=> Mandelonitrile + D-Glucose (R02558, EC 3.2.1.21). Catalysed by beta-glucosidase: bglX.
* Amygdalin => Prunasin. Prunasin + D-Glucose <=> Amygdalin + H2O (R02985, EC 3.2.1.21). Catalysed by beta-glucosidase: bglX.
* Lotaustralin => (2R)-2-Hydroxy-2-methylbutanenitrile. Lotaustralin + H2O <=> (2R)-2-Hydroxy-2-methylbutanenitrile + beta-D-Glucose (R10039, EC 3.2.1.21). Catalysed by beta-glucosidase: bglX.
* Linamarin => Acetone cyanohydrin. Linamarin + H2O <=> Acetone cyanohydrin + beta-D-Glucose (R10040, EC 3.2.1.21). Catalysed by beta-glucosidase: bglX.
